AGORA2 Streptococcus agalactiae MRI Z1 202: Propanoate metabolism
Organism: Streptococcus agalactiae MRI Z1 202
9 reactions and 17 genes.

- 2-Hydroxybutyrate + NAD+ <=> 2-Oxobutanoate + H+ + NADH in the cytosol. 2-Hydroxybutyrate:NAD+ Oxidoreductase (EC 1.1.1.27), encoded by WP_000197052.1 or SAG0115_RS0103070 or QOR44_RS04470 [WP_000127487.1] or SAG0115_RS0106015.
- 2-Oxobutanoate + CoA => Formate + Propanoyl-CoA in the cytosol. 2-Oxobutanoate formate lyase (EC 2.3.1.54), encoded by SAG0115_RS0108015 or SAG0115_RS0108635.
- phosphate + Propanoyl-CoA => CoA + Propanoyl phosphate in the cytosol. Phosphate acetyltransferase (EC 2.3.1.8), encoded by SAG0115_RS0103775 or WP_032455489.1.
- ADP + Propanoyl phosphate <=> ATP + Propionate in the cytosol. Propionate kinase (EC 2.7.2.1), encoded by SAG0115_RS0108160 or WP_000047535.1.
- (S)-methylmalonyl-CoA(5-) + Pyruvate <=> Oxaloacetate + Propanoyl-CoA in the cytosol. S 2 Methyl 3 oxopropanoyl CoA pyruvate carboxyltransferase, encoded by WP_001016474.1 or SAG0115_RS0103555.
- Malonyl-CoA + Pyruvate <=> Acetyl-CoA + Oxaloacetate in the cytosol. Malonyl CoA pyruvate carboxytransferase, encoded by WP_001016474.1 or SAG0115_RS0103555.
- Acetoacetate + ATP + CoA => Acetoacetyl-CoA + AMP + Diphosphate in the cytosol. Acetoacetyl Coenzyme A:Acetate Coa-Transferase (EC 6.2.1.16), encoded by unknown gene and (SAG0115_RS0101250 or WP_000894041.1).
- ATP + H+ + Isobutyrate, 2-Methylpropanoate <=> 2-Methylpropanoyl phosphate + ADP in the cytosol. ATP:branched-chain-fatty-acid 1-phosphotransferase, encoded by WP_000869694.1.
- CoA + 3-oxopropanoate + NADP+ <=> H+ + Malonyl-CoA + NADPH in the cytosol. 3-Oxopropanoate:NADP+ oxidoreductase (decarboxylating, CoA-acetylating), encoded by SAG0115_RS0103590 or WP_000542452.1.